Fatty acid biosynthesis in Escherichia coli KTE83
Subsystem of AGORA2 Escherichia coli KTE83, a genome-scale metabolic model of Escherichia coli KTE83, version 2.01. It holds 3 reactions and 2 genes.

- 3-Hydroxy-OPC4-CoA + NAD+ <=> 3-Oxo-OPC4-CoA + H+ + NADH in the cytosol. 3-Hydroxy-OPC4-CoA :NAD+ Oxidoreductase, encoded by A1W1_RS00625 or A1W1_RS08505.
- 3-Hydroxy-OPC6-CoA + NAD+ <=> 3-Oxo-OPC6-CoA + H+ + NADH in the cytosol. 3-Hydroxy-OPC6-CoA:NAD+ Oxidoreductase, encoded by A1W1_RS08505 or A1W1_RS00625.
- 3-Hydroxy-OPC8-CoA + NAD+ <=> 3-Oxo-OPC8-CoA + H+ + NADH in the cytosol. 3-Hydroxy-OPC8-CoA:NAD+ Oxidoreductase, encoded by A1W1_RS00625 or A1W1_RS08505.

Genes: A1W1_RS00625, A1W1_RS08505